Cardiolipin Biosynthesis CL(10:0/14:1(11Z)/20:1(13Z)/22:0) (SMP0003660, PW004458)

Organism: Saccharomyces cerevisiae
Category: Metabolite Pathway / Metabolic

Summary:
The biosynthesis of cardiolipin (CL) begins in the endoplasmic reticulum. Glycerone phosphate interacts with an NADPH resulting in the release of NADP and glycerol 3-phosphate. Glycerol 3-phosphate reacts with glycerol-3-phosphate O-acyltransferase resulting in the release of 1-acyl-sn-glycerol 3-phosphate (lysophosphatidic acid or LysoPA). The resulting compound reacts with an acyl-CoA via lysophosphatidate acyltransferase, resulting in the release of a phosphatidic acid (PA or 1,2-diacyl-sn-glycerol 3-phosphate). Phosphatidic acid is transported to the mitochondrial outer membrane. Once in, it gets transported into the mitochondrial inner membrane. The phosphatidic acid reacts with cytidine triphosphate through a phosphatidate cytidyltransferase resulting in the release of a CDP-diacylglycerol (CDP-DG). The resulting compound reacts with a glycerol 3-phosphate through a CDP-diacylglycerol-glycerol-3-phosphate 3-phosphatidyltransferase resulting in the release of cytidine monophosphate and phosphatidylglycerophosphate (PGP). PGP reacts with phosphatidylglycerophosphatase GEP4 resulting in the release of phosphatidylglycerol (PG). PG reacts with a CDP-DG through a cardiolipin synthase resulting in the release of CL and cytidine monophosphate. Cardiolipin remodelling begins with the removal of an acyl chain to form 1-monolysocardiolipin (1-MLCL) via the lipase Cld1p. This is followed by the enzyme Taz1p transferring an acyl chain from a phospholipid (e.g. phosphatidylcholine) to reform cardiolipin.

Steps:
1. Hydrogen Ion + Glycerone phosphate + NADPH => NADP + Glycerol 3-phosphate
2. (2E)-Hexadecenoyl-CoA + Glycerol 3-phosphate => Coenzyme A + 1-palmitoylglycerol 3-phosphate; catalysed by Glycerol-3-phosphate O-acyltransferase (GPT2, SCT1)
3. Palmityl-CoA + 1-palmitoylglycerol 3-phosphate => Coenzyme A + PA(10:0/14:1(11Z)); catalysed by oleoyl-CoA: lysophosphatidate acyltransferase (LOA1, ALE1, TGL4, SLC1, TGL5)
4. Transport: PA(10:0/14:1(11Z)) [Endoplasmic Reticulum] => PA(10:0/14:1(11Z)) [Mitochondrial Outer Membrane]; transporter: ERMES COMPLEX (MMM1, MDM12, MDM10, MDM34)
5. Transport: PA(10:0/14:1(11Z)) [Mitochondrial Outer Membrane] => PA(10:0/14:1(11Z)) [Inner Membrane]; transporter: Ups1/Mdm35p heterodimer (UPS1, MDM35)
6. Cytidine triphosphate + Hydrogen Ion + PA(10:0/14:1(11Z)) => CDP-DG(10:0/14:1(11Z)) + Pyrophosphate; catalysed by Phosphatidate cytidylyltransferase (CDS1, TAM41); EC 2.7.7.41
7. CDP-DG(10:0/14:1(11Z)) + Glycerol 3-phosphate => Cytidine monophosphate + PGP(16:0/16:0) + Hydrogen Ion; catalysed by CDP-diacylglycerol--glycerol-3-phosphate 3-phosphatidyltransferase (PGS1); EC 2.7.8.5
8. Water + PGP(16:0/16:0) => PG(16:0/16:0) + Phosphate; catalysed by Phosphatidylglycerophosphatase GEP4, mitochondrial (GEP4); EC 3.1.3.27
9. PG(16:0/16:0) + CDP-DG(20:1(13Z)/22:0) => Cytidine monophosphate + Hydrogen Ion + CL(10:0/14:1(11Z)/20:1(13Z)/22:0); catalysed by Cardiolipin synthase (CMP-forming) (CRD1); EC 2.7.8.41
10. CL(10:0/14:1(11Z)/20:1(13Z)/22:0) => CL(10:0/14:1(11Z)/20:1(13Z)/22:0) (the change is not specified)
11. CL(10:0/14:1(11Z)/20:1(13Z)/22:0) => 1-MLCL(0:0/16:0/16:0/16:0); catalysed by lipase Cldp1 (CENPK1137D_3078)
12. 1-MLCL(0:0/16:0/16:0/16:0) => 2-MLCL(16:0/16:0/16:0/0:0)
13. 2-MLCL(16:0/16:0/16:0/0:0) => 2-MLCL(16:0/16:0/16:0/0:0) (the change is not specified)
14. 2-MLCL(16:0/16:0/16:0/0:0) => CL(10:0/14:1(11Z)/20:1(13Z)/22:0); catalysed by transacylase Taz1p (CENPK1137D_1833)

Proteins:
Glycerol-3-phosphate O-acyltransferase 2 (GPT2, P36148); Glycerol-3-phosphate O-acyltransferase 1 (SCT1, P32784); acyl-CoA:lyso-phospholipid acyltransferase (ALE1, Q08548); Probable 1-acyl-sn-glycerol-3-phosphate acyltransferase (SLC1, P33333); Lipase 4 (TGL4, P36165); Lysophosphatidic acid:oleoyl-CoA acyltransferase 1 (LOA1, Q06508); Lipase 5 (TGL5, Q12043); CDP-diacylglycerol--glycerol-3-phosphate 3-phosphatidyltransferase (PGS1, P25578); Phosphatidate cytidylyltransferase, mitochondrial (TAM41, P53230); Phosphatidylglycerophosphatase GEP4, mitochondrial (GEP4, P38812); Protein UPS1, mitochondrial (UPS1, Q05776); Mitochondrial distribution and morphology protein 34 (MDM34, P53083); Phosphatidate cytidylyltransferase (CDS1, P38221); Mitochondrial distribution and morphology protein 35 (MDM35, O60200); Maintenance of mitochondrial morphology protein 1 (MMM1, P41800); Mitochondrial distribution and morphology protein 10 (MDM10, P18409); Mitochondrial distribution and morphology protein 12 (MDM12, Q92328); Cardiolipin synthase (CMP-forming) (CRD1, Q07560); lipase Cldp1 (CENPK1137D_3078, N1P9W4); transacylase Taz1p (CENPK1137D_1833, N1NWI7)

Metabolites:
(2E)-Hexadecenoyl-CoA; 1-MLCL(0:0/16:0/16:0/16:0); 1-palmitoylglycerol 3-phosphate; 2-MLCL(16:0/16:0/16:0/0:0); CDP-DG(10:0/14:1(11Z)); CDP-DG(20:1(13Z)/22:0); CL(10:0/14:1(11Z)/20:1(13Z)/22:0); Coenzyme A; Cytidine monophosphate; Cytidine triphosphate; Glycerol 3-phosphate; Glycerone phosphate; Hydrogen Ion; NADP; NADPH; PA(10:0/14:1(11Z)); PG(16:0/16:0); PGP(16:0/16:0); Palmityl-CoA; Phosphate; Pyrophosphate; Water

References:
PMID 8196651, PMID 7961476, PMID 15210723, PMID 7476212, PMID 8789261, PMID 9169874, PMID 11544256, PMID 8196765, PMID 24374639, PMID 7608137, PMID 1332308, PMID 8972579, PMID 8203164